Organism: Rattus norvegicus
Category: Metabolic
Propagated by homology from PW021851

Description
A triglyceride (TG, triacylglycerol, TAG, or triacylglyceride) is an ester derived from glycerol and three fatty acids. Triglycerides are the main constituents of body fat in humans and other animals, as well as vegetable fat. They are also present in the blood to enable the bidirectional transference of adipose fat and blood glucose from the liver, and are a major component of human skin oils (Wikipedia). De novo biosynthesis of triglycerides is also known as the phosphatidic acid pathway, and it is mainly associated with the liver and adipose tissue. All membrane-localized enzymes are coloured dark green in the image. First, dihydroxyacetone phosphate (or glycerone phosphate) from glycolysis is used by the cytosolic enzyme glycerol-3-phosphate dehydrogenase [NAD(+)] to synthesize sn-glycerol 3-phosphate. Second, the mitochondrial outer membrane enzyme glycerol-3-phosphate acyltransferase esterifies an acyl-group to the sn-1 position of sn-glycerol 3-phosphate to form 1-acyl-sn-glycerol 3-phosphate (lysophosphatidic acid or LPA). The next three steps are localized to the endoplasmic reticulum membrane. The enzyme 1-acyl-sn-glycerol-3-phosphate acyltransferase converts LPA into phosphatidic acid (1,2-diacyl-sn-glycerol 3-phosphate) by esterifying an acyl-group to the sn-2 position of the glycerol backbone. Next, magnesium-dependent phosphatidate phosphatase catalyzes the conversion of phosphatidic acid into diacylglycerol. Last, the enzyme diacylglycerol O-acyltransferase synthesizes triacylglycerol from diacylglycerol and a fatty acyl-CoA.

Proteins
Glycerol-3-phosphate dehydrogenase [NAD(+)] (Gpd1l, D3ZAP9); Glycerol-3-phosphate acyltransferase 2, mitochondrial (Gpat2, D3ZI76); 1-acylglycerol-3-phosphate O-acyltransferase 1; Lipin 2; Diacylglycerol O-acyltransferase 1 (Dgat1, Q9ERM3)

Metabolites
Coenzyme A; DG(14:1(9Z)/18:3(6Z,9Z,12Z)/0:0); Dihydroxyacetone phosphate; Eicosapentaenoyl-CoA; Glycerol 3-phosphate; Hydrogen Ion; LPA(14:1(9Z)/0:0); Myristoleoyl-CoA; NAD; NADH; PA(14:1(9Z)/18:3(6Z,9Z,12Z)); Phosphate; TG(14:1(9Z)/18:3(6Z,9Z,12Z)/20:5(5Z,8Z,11Z,14Z,17Z)); Water; gamma-Linolenoyl-CoA

Reactions and transport
1. NADH + Dihydroxyacetone phosphate + Hydrogen Ion => NAD + Glycerol 3-phosphate; catalyst: Glycerol-3-phosphate dehydrogenase [NAD(+)], cytoplasmic (Gpd1l)
2. Myristoleoyl-CoA + Glycerol 3-phosphate => Coenzyme A + LPA(14:1(9Z)/0:0); catalyst: Glycerol-3-phosphate acyltransferase 2, mitochondrial (Gpat2)
3. Transport: LPA(14:1(9Z)/0:0) [Mitochondrial Outer Membrane] => LPA(14:1(9Z)/0:0) [Endoplasmic Reticulum Membrane]
4. gamma-Linolenoyl-CoA + LPA(14:1(9Z)/0:0) => Coenzyme A + PA(14:1(9Z)/18:3(6Z,9Z,12Z)); catalyst: 1-acylglycerol-3-phosphate O-acyltransferase 1
5. Water + PA(14:1(9Z)/18:3(6Z,9Z,12Z)) => DG(14:1(9Z)/18:3(6Z,9Z,12Z)/0:0) + Phosphate; catalyst: Lipin 2
6. Eicosapentaenoyl-CoA + DG(14:1(9Z)/18:3(6Z,9Z,12Z)/0:0) => Coenzyme A + TG(14:1(9Z)/18:3(6Z,9Z,12Z)/20:5(5Z,8Z,11Z,14Z,17Z)); catalyst: Diacylglycerol O-acyltransferase (Dgat1)

Linked pathways
Glycolysis via Dihydroxyacetone phosphate

Pathway: De Novo Triacylglycerol Biosynthesis TG(14:1(9Z)/18:3(6Z,9Z,12Z)/20:5(5Z,8Z,11Z,14Z,17Z)) (SMP0088556, PW089575)